Model Exported from COBRA Toolbox (emilpaulitz/PCM): MetaCyc:pseudouridine degradation
Organism: an organism or community that the file does not name
3 reactions.

1. uracil hydro-lyase (adding D-ribose 5-phosphate;pseudouridine-5'-phosphate-forming)
   2 H+, proton + D-Ribose 5-phosphate + Uracil -> H2O, water + Pseudouridine 5'-phosphate  (chloroplast)
   Note: Evidence and GPR from Uniprot or BRENDA

2. uracil hydro-lyase (adding D-ribose 5-phosphate;pseudouridine-5'-phosphate-forming) (reversible)
   H2O, water + Pseudouridine 5'-phosphate -> 2 H+, proton + D-Ribose 5-phosphate + Uracil  (chloroplast)
   Note: Evidence and GPR from Uniprot or BRENDA

3. ATP:pseudouridine 5'-phosphotransferase
   Adenosine 5-triphosphate + H+, proton + Pseudouridine -> Adenosine 5-diphosphate + Pseudouridine 5'-phosphate  (chloroplast)
   Note: Evidence and GPR from Uniprot or BRENDA